A KEGG organism pathway
Organism: Prochlorococcus marinus MIT 9515 (Prokaryotes > Bacteria > Cyanobacteriota > Prochlorococcus)
Projected from a reference pathway through KEGG orthologs, so not all of it need apply to this organism.

[Reaction sequence 1]
Step 1: CO2 + D-Ribulose 1,5-bisphosphate => 3-Phospho-D-glycerate. D-Ribulose 1,5-bisphosphate + CO2 + H2O <=> 2 3-Phospho-D-glycerate (R00024, EC 4.1.1.39). Catalysed by ribulose-bisphosphate carboxylase large chain: rbcL (P9515_06141); ribulose-bisphosphate carboxylase small chain: rbcS (P9515_06151).
Step 2: 3-Phospho-D-glycerate <=> 3-Phospho-D-glyceroyl phosphate. ATP + 3-Phospho-D-glycerate <=> ADP + 3-Phospho-D-glyceroyl phosphate (R01512, EC 2.7.2.3). Catalysed by phosphoglycerate kinase: pgk (P9515_02241).
Step 3: 3-Phospho-D-glyceroyl phosphate <=> D-Glyceraldehyde 3-phosphate. D-Glyceraldehyde 3-phosphate + Orthophosphate + NAD+ <=> 3-Phospho-D-glyceroyl phosphate + NADH + H+ (R01061, EC 1.2.1.59). Catalysed by glyceraldehyde-3-phosphate dehydrogenase (NAD(P)+) (phosphorylating): gap2 (P9515_00221). Alternatively: D-Glyceraldehyde 3-phosphate + Orthophosphate + NADP+ <=> 3-Phospho-D-glyceroyl phosphate + NADPH + H+ (R01063, EC 1.2.1.59). Catalysed by glyceraldehyde-3-phosphate dehydrogenase (NAD(P)+) (phosphorylating): gap2.
Step 4: D-Glyceraldehyde 3-phosphate <=> Glycerone phosphate (R01015, EC 5.3.1.1). Catalysed by triosephosphate isomerase (TIM): tpi (P9515_09041).
Step 5: D-Glyceraldehyde 3-phosphate + Glycerone phosphate <=> D-Fructose 1,6-bisphosphate. D-Fructose 1,6-bisphosphate <=> Glycerone phosphate + D-Glyceraldehyde 3-phosphate (R01068, EC 4.1.2.13). Catalysed by fructose-bisphosphate aldolase, class I: P9515_08001; fructose-bisphosphate aldolase, class II: cbbA (P9515_08011).
Step 6: D-Fructose 1,6-bisphosphate => D-Fructose 6-phosphate. D-Fructose 1,6-bisphosphate + H2O <=> D-Fructose 6-phosphate + Orthophosphate (R00762, EC 3.1.3.11). Catalysed by fructose-1,6-bisphosphatase II / sedoheptulose-1,7-bisphosphatase: glpX (P9515_08161).
Step 7: D-Fructose 6-phosphate + D-Glyceraldehyde 3-phosphate <=> D-Erythrose 4-phosphate + D-Xylulose 5-phosphate (R01067, EC 2.2.1.1). Catalysed by transketolase: tktA (P9515_17981).
Step 8: D-Erythrose 4-phosphate + Glycerone phosphate => Sedoheptulose 1,7-bisphosphate. Sedoheptulose 1,7-bisphosphate <=> Glycerone phosphate + D-Erythrose 4-phosphate (R01829, EC 4.1.2.13). Catalysed by fructose-bisphosphate aldolase, class I: P9515_08001; fructose-bisphosphate aldolase, class II: cbbA.
Step 9: From the product of step 7: D-Erythrose 4-phosphate + D-Fructose 6-phosphate <=> Sedoheptulose 7-phosphate + D-Glyceraldehyde 3-phosphate. Sedoheptulose 7-phosphate + D-Glyceraldehyde 3-phosphate <=> D-Erythrose 4-phosphate + D-Fructose 6-phosphate (R08575, EC 2.2.1.2). Catalysed by transaldolase: tal (P9515_05831).
Step 10: From the product of step 8: Sedoheptulose 1,7-bisphosphate => Sedoheptulose 7-phosphate. Sedoheptulose 1,7-bisphosphate + H2O <=> Sedoheptulose 7-phosphate + Orthophosphate (R01845, EC 3.1.3.11, 3.1.3.37). Catalysed by fructose-1,6-bisphosphatase II / sedoheptulose-1,7-bisphosphatase: glpX.
Step 11: Sedoheptulose 7-phosphate + D-Glyceraldehyde 3-phosphate <=> D-Ribose 5-phosphate + D-Xylulose 5-phosphate (R01641, EC 2.2.1.1). Catalysed by transketolase: tktA.
Step 12: D-Ribose 5-phosphate <=> D-Ribulose 5-phosphate (R01056, EC 5.3.1.6). Catalysed by ribose 5-phosphate isomerase A: rpiA (P9515_16691).
Step 13: From the product of step 11: D-Xylulose 5-phosphate <=> D-Ribulose 5-phosphate. D-Ribulose 5-phosphate <=> D-Xylulose 5-phosphate (R01529, EC 5.1.3.1). Catalysed by ribulose-phosphate 3-epimerase: rpe (P9515_08171).
Step 14: D-Ribulose 5-phosphate => D-Ribulose 1,5-bisphosphate. ATP + D-Ribulose 5-phosphate <=> ADP + D-Ribulose 1,5-bisphosphate (R01523, EC 2.7.1.19). Catalysed by phosphoribulokinase: prkB (P9515_07961).

[Reaction sequence 2]
Step 1: beta-D-Glucose 6-phosphate => D-Glucono-1,5-lactone 6-phosphate. beta-D-Glucose 6-phosphate + NADP+ <=> D-Glucono-1,5-lactone 6-phosphate + NADPH + H+ (R02736, EC 1.1.1.363, 1.1.1.49). Catalysed by glucose-6-phosphate 1-dehydrogenase: zwf (P9515_11641). Alternatively: beta-D-Glucose 6-phosphate + NAD+ <=> D-Glucono-1,5-lactone 6-phosphate + NADH + H+ (R10907, EC 1.1.1.363). Catalysed by glucose-6-phosphate 1-dehydrogenase: zwf.
Step 2: D-Glucono-1,5-lactone 6-phosphate => 6-Phospho-D-gluconate. D-Glucono-1,5-lactone 6-phosphate + H2O <=> 6-Phospho-D-gluconate (R02035, EC 3.1.1.31). Catalysed by 6-phosphogluconolactonase: P9515_08121.
Step 3: 6-Phospho-D-gluconate => D-Ribulose 5-phosphate. 6-Phospho-D-gluconate + NADP+ <=> D-Ribulose 5-phosphate + CO2 + NADPH + H+ (R01528, EC 1.1.1.44). Catalysed by 6-phosphogluconate dehydrogenase: gnd (P9515_08131). Alternatively: 6-Phospho-D-gluconate + NAD+ <=> D-Ribulose 5-phosphate + CO2 + NADH + H+ (R10221, EC 1.1.1.343). Catalysed by 6-phosphogluconate dehydrogenase: gnd.
Step 4: D-Ribulose 5-phosphate <=> D-Xylulose 5-phosphate. Reaction R01529 (rpe), as in step 13 of reaction sequence 1.
Step 5: From the product of step 3: D-Ribulose 5-phosphate <=> D-Ribose 5-phosphate. Reaction R01056 (rpiA), as in step 12 of reaction sequence 1.
Step 6: D-Ribose 5-phosphate + D-Xylulose 5-phosphate <=> Sedoheptulose 7-phosphate + D-Glyceraldehyde 3-phosphate. Reaction R01641 (tktA), as in step 11 of reaction sequence 1.
Step 7: Sedoheptulose 7-phosphate + D-Glyceraldehyde 3-phosphate <=> D-Erythrose 4-phosphate + D-Fructose 6-phosphate. Reaction R08575 (tal), as in step 9 of reaction sequence 1.
Step 8: D-Erythrose 4-phosphate + D-Xylulose 5-phosphate <=> D-Fructose 6-phosphate + D-Glyceraldehyde 3-phosphate. Reaction R01067 (tktA), as in step 7 of reaction sequence 1.
Step 9: D-Fructose 6-phosphate <=> alpha-D-Glucose 6-phosphate. alpha-D-Glucose 6-phosphate <=> D-Fructose 6-phosphate (R13199, EC 5.3.1.9). Catalysed by glucose-6-phosphate isomerase: pgi (P9515_09721).
Step 10: alpha-D-Glucose 6-phosphate <=> beta-D-Glucose 6-phosphate (R02739, EC 5.3.1.9). Catalysed by glucose-6-phosphate isomerase: pgi.

[Reaction sequence 3]
Step 1: Glycerone phosphate <=> D-Glyceraldehyde 3-phosphate. Reaction R01015 (tpi), as in step 4 of reaction sequence 1.
Step 2: D-Glyceraldehyde 3-phosphate <=> 3-Phospho-D-glyceroyl phosphate. Reaction R01061 (gap2), as in step 3 of reaction sequence 1. Alternatively: Reaction R01063 (gap2), as in step 3 of reaction sequence 1.
Step 3: 3-Phospho-D-glyceroyl phosphate <=> 3-Phospho-D-glycerate. Reaction R01512 (pgk), as in step 2 of reaction sequence 1.
Step 4: 3-Phospho-D-glycerate <=> 2-Phospho-D-glycerate. 2-Phospho-D-glycerate <=> 3-Phospho-D-glycerate (R01518, EC 5.4.2.12). Catalysed by 2,3-bisphosphoglycerate-independent phosphoglycerate mutase: gpmI (P9515_16131).
Step 5: 2-Phospho-D-glycerate <=> Phosphoenolpyruvate. 2-Phospho-D-glycerate <=> Phosphoenolpyruvate + H2O (R00658, EC 4.2.1.11). Catalysed by enolase 1/2/3: eno (P9515_02371).
Step 6: Phosphoenolpyruvate => Pyruvate. ATP + Pyruvate <=> ADP + Phosphoenolpyruvate (R00200, EC 2.7.1.40). Catalysed by pyruvate kinase: pykF (P9515_09951).

[Reaction sequence 4]
Step 1: Glycine + Lipoylprotein <=> [Protein]-S8-aminomethyldihydrolipoyllysine + CO2 (R03425, EC 1.4.4.2). Catalysed by glycine cleavage system P protein (glycine dehydrogenase): gcvP (P9515_18581).
Step 2: [Protein]-S8-aminomethyldihydrolipoyllysine + Tetrahydrofolate <=> Dihydrolipoylprotein + 5,10-Methylenetetrahydrofolate + Ammonia (R04125, EC 2.1.2.10). Catalysed by glycine cleavage system T protein (aminomethyltransferase): gcvT (P9515_18781).
Step 3: Dihydrolipoylprotein => Lipoylprotein. Dihydrolipoylprotein + NAD+ <=> Lipoylprotein + NADH + H+ (R03815, EC 1.8.1.4). Catalysed by dihydrolipoyl dehydrogenase: lpd (P9515_14591).
Step 4: From the substrate of step 2: Glycine + Tetrahydrofolate => Ammonia + 5,10-Methylenetetrahydrofolate. Glycine + Tetrahydrofolate + NAD+ <=> 5,10-Methylenetetrahydrofolate + Ammonia + CO2 + NADH + H+ (R01221, EC 1.4.1.27). Catalysed by glycine cleavage system P protein (glycine dehydrogenase): gcvP; dihydrolipoyl dehydrogenase: lpd; glycine cleavage system T protein (aminomethyltransferase): gcvT; glycine cleavage system H protein: gcvH (P9515_18591).

[Reaction sequence 5]
Step 1: Oxaloacetate + Acetyl-CoA <=> Citrate. Citrate + CoA <=> Acetyl-CoA + H2O + Oxaloacetate (R00351, EC 2.3.3.1, 2.3.3.5). Catalysed by citrate synthase: gltA (P9515_01901).
Step 2: Citrate => Isocitrate. Citrate <=> cis-Aconitate + H2O (R01325, EC 4.2.1.3). Catalysed by aconitate hydratase 2 / 2-methylisocitrate dehydratase: acnB (P9515_18911). Then: Isocitrate <=> cis-Aconitate + H2O (R01900, EC 4.2.1.3). Catalysed by aconitate hydratase 2 / 2-methylisocitrate dehydratase: acnB. Alternatively: Citrate <=> Isocitrate (R01324, EC 4.2.1.3). Catalysed by aconitate hydratase 2 / 2-methylisocitrate dehydratase: acnB.
Step 3: Isocitrate => 2-Oxoglutarate. Isocitrate + NADP+ <=> Oxalosuccinate + NADPH + H+ (R01899, EC 1.1.1.42). Catalysed by isocitrate dehydrogenase: icd (P9515_17831). Then: Oxalosuccinate <=> 2-Oxoglutarate + CO2 (R00268, EC 1.1.1.42). Catalysed by isocitrate dehydrogenase: icd. Alternatively: Isocitrate + NADP+ <=> 2-Oxoglutarate + CO2 + NADPH + H+ (R00267, EC 1.1.1.42). Catalysed by isocitrate dehydrogenase: icd.

[Reaction sequence 6]
Step 1: L-Serine => O-Acetyl-L-serine. L-Serine + Acetyl-CoA <=> O-Acetyl-L-serine + CoA (R00586, EC 2.3.1.30). Catalysed by serine O-acetyltransferase: cysE (P9515_18271).
Step 2: O-Acetyl-L-serine + Hydrogen sulfide => L-Cysteine. O-Acetyl-L-serine + Hydrogen sulfide <=> L-Cysteine + Acetate (R00897, EC 2.5.1.47). Catalysed by cysteine synthase: P9515_01371, P9515_04681.

[Reaction sequence 7 (genes listed for only part of it)]
Step 1: D-Ribulose 1,5-bisphosphate => 2-Phosphoglycolate + 3-Phospho-D-glycerate. D-Ribulose 1,5-bisphosphate + Oxygen <=> 3-Phospho-D-glycerate + 2-Phosphoglycolate (R03140, EC 4.1.1.39). Catalysed by ribulose-bisphosphate carboxylase large chain: rbcL; ribulose-bisphosphate carboxylase small chain: rbcS.
Step 2: 2-Phosphoglycolate => Glycolate. Reaction R01334. No gene is listed for this step.
Step 3: Glycolate + Oxygen => Glyoxylate + Hydrogen peroxide. Reaction R00475. No gene is listed for this step.
Step 4: Hydrogen peroxide => Oxygen. Reaction R00009. No gene is listed for this step.
Step 5: From the product of step 3: Glyoxylate + L-Glutamate => 2-Oxoglutarate + Glycine. Glycine + 2-Oxoglutarate <=> Glyoxylate + L-Glutamate (R00372, EC 2.6.1.44). Catalysed by alanine-glyoxylate transaminase / serine-glyoxylate transaminase / serine-pyruvate transaminase: spt (P9515_10021).
* Alternative to step 5: Glyoxylate => Glycine. L-Alanine + Glyoxylate <=> Pyruvate + Glycine (R00369, EC 2.6.1.44). Catalysed by alanine-glyoxylate transaminase / serine-glyoxylate transaminase / serine-pyruvate transaminase: spt.
Step 6: Glycine => L-Serine. 5,10-Methylenetetrahydrofolate + Glycine + H2O <=> Tetrahydrofolate + L-Serine (R00945, EC 2.1.2.1). Catalysed by glycine hydroxymethyltransferase: glyA (P9515_02911).
Step 7: L-Serine + Glyoxylate <=> Hydroxypyruvate + Glycine (R00588, EC 2.6.1.45). Catalysed by alanine-glyoxylate transaminase / serine-glyoxylate transaminase / serine-pyruvate transaminase: spt.
Step 8: Hydroxypyruvate => D-Glycerate. Reaction R01388 or R01392. No gene is listed for this step.
Step 9: D-Glycerate => 3-Phospho-D-glycerate. ATP + D-Glycerate <=> ADP + 3-Phospho-D-glycerate (R01514, EC 2.7.1.31). Catalysed by D-glycerate 3-kinase: P9515_10421.
Step 10: From the product of step 7: Glycine => Ammonia. Reaction R01221 (gcvP, lpd, gcvT, gcvH), as in step 4 of reaction sequence 4.

[Further reactions]
* Acetyl-CoA => Malonyl-CoA. ATP + Acetyl-CoA + HCO3- <=> ADP + Orthophosphate + Malonyl-CoA (R00742, EC 6.4.1.2). Catalysed by acetyl-CoA carboxylase, biotin carboxylase subunit: accC (P9515_00691); acetyl-CoA carboxylase carboxyl transferase subunit alpha: accA (P9515_05981); acetyl-CoA carboxylase carboxyl transferase subunit beta: accD (P9515_07971); acetyl-CoA carboxylase biotin carboxyl carrier protein: accB (P9515_00261).
* Fumarate <=> (S)-Malate. (S)-Malate <=> Fumarate + H2O (R01082, EC 4.2.1.2). Catalysed by fumarate hydratase, class II: fumC (P9515_16461).
* Phosphoenolpyruvate => Oxaloacetate. Orthophosphate + Oxaloacetate <=> H2O + Phosphoenolpyruvate + CO2 (R00345, EC 4.1.1.31). Catalysed by phosphoenolpyruvate carboxylase: ppc (P9515_17621).
* alpha-D-Glucose => alpha-D-Glucose 6-phosphate. ATP + alpha-D-Glucose <=> ADP + alpha-D-Glucose 6-phosphate (R01786, EC 2.7.1.2). Catalysed by glucokinase: glk (P9515_06611).
* Acetate => Acetyl-CoA. ATP + Acetate + CoA <=> AMP + Diphosphate + Acetyl-CoA (R00235, EC 6.2.1.1). Catalysed by acetyl-CoA synthetase: acs (P9515_06841).
* 10-Formyltetrahydrofolate => 5,10-Methenyltetrahydrofolate. 5,10-Methenyltetrahydrofolate + H2O <=> 10-Formyltetrahydrofolate + H+ (R01655, EC 3.5.4.9). Catalysed by methylenetetrahydrofolate dehydrogenase (NADP+) / methenyltetrahydrofolate cyclohydrolase: folD (P9515_11591).
* 5,10-Methenyltetrahydrofolate => 5,10-Methylenetetrahydrofolate. 5,10-Methylenetetrahydrofolate + NADP+ <=> 5,10-Methenyltetrahydrofolate + NADPH (R01220, EC 1.5.1.5). Catalysed by methylenetetrahydrofolate dehydrogenase (NADP+) / methenyltetrahydrofolate cyclohydrolase: folD.
* 5,10-Methylenetetrahydrofolate => 5-Methyltetrahydrofolate. 5-Methyltetrahydrofolate + NAD+ <=> 5,10-Methylenetetrahydrofolate + NADH + H+ (R07168, EC 1.5.1.54). Catalysed by methylenetetrahydrofolate reductase (NADH): metF (P9515_01811).
* 2-Dehydro-3-deoxy-6-phospho-D-gluconate <=> D-Glyceraldehyde 3-phosphate + Pyruvate (R05605, EC 4.1.2.14). Catalysed by 2-dehydro-3-deoxyphosphogluconate aldolase / (4S)-4-hydroxy-2-oxoglutarate aldolase: eda (P9515_02571).
* 3-Phospho-D-glycerate => 3-Phosphonooxypyruvate. 3-Phospho-D-glycerate + NAD+ <=> 3-Phosphonooxypyruvate + NADH + H+ (R01513, EC 1.1.1.95). Catalysed by D-3-phosphoglycerate dehydrogenase / 2-oxoglutarate reductase: serA (P9515_15151).
* D-Ribose 5-phosphate <=> 5-Phospho-alpha-D-ribose 1-diphosphate. ATP + D-Ribose 5-phosphate <=> AMP + 5-Phospho-alpha-D-ribose 1-diphosphate (R01049, EC 2.7.6.1). Catalysed by ribose-phosphate pyrophosphokinase: prsA (P9515_11701).
* (S)-Malate => Oxaloacetate. (S)-Malate + Quinone <=> Oxaloacetate + Hydroquinone (R00361, EC 1.1.5.4). Catalysed by malate dehydrogenase (quinone): mqo (P9515_04801).
* (Z)-But-2-ene-1,2,3-tricarboxylate <=> (2S,3R)-3-Hydroxybutane-1,2,3-tricarboxylate. (2S,3R)-3-Hydroxybutane-1,2,3-tricarboxylate <=> (Z)-But-2-ene-1,2,3-tricarboxylate + H2O (R04425, EC 4.2.1.99). Catalysed by aconitate hydratase 2 / 2-methylisocitrate dehydratase: acnB.
* Pyruvate => Acetyl-CoA. Pyruvate + CoA + NAD+ <=> Acetyl-CoA + CO2 + NADH + H+ (R00209, EC 1.2.1.104). Catalysed by pyruvate dehydrogenase E1 component subunit alpha: acoA (P9515_14491); pyruvate dehydrogenase E1 component subunit beta: pdhB (P9515_10131); dihydrolipoyl dehydrogenase: lpd; pyruvate dehydrogenase E2 component (dihydrolipoyllysine-residue acetyltransferase): pdhC (P9515_04661).
* 2-Oxoglutarate => Succinyl-CoA. 2-Oxoglutarate + CoA + NAD+ <=> Succinyl-CoA + CO2 + NADH + H+ (R08549, EC 1.2.1.105). Catalysed by dihydrolipoyl dehydrogenase: lpd.
* alpha-D-Glucose 6-phosphate <=> beta-D-Fructose 6-phosphate (R02740, EC 5.3.1.9). Catalysed by glucose-6-phosphate isomerase: pgi.
* L-Serine => Ammonia + Pyruvate. L-Serine <=> Pyruvate + Ammonia (R00220, EC 4.3.1.19). Catalysed by threonine dehydratase: ilvA (P9515_09911).

Name of this pathway: Carbon metabolism - Prochlorococcus marinus MIT 9515
KEGG pathway pmc01200
Class: Pathway map

Carbon metabolism is the most basic aspect of life. This map presents an overall view of central carbon metabolism, where the number of carbons is shown for each compound denoted by a circle, excluding a cofactor (CoA, CoM, THF, or THMPT) that is replaced by an asterisk. The map contains carbon utilization pathways of glycolysis (map00010), pentose phosphate pathway (map00030), and citrate cycle (map00020), and six known carbon fixation pathways (map00710 and map00720) as well as some pathways of methane metabolism (map00680). The six carbon fixation pathways are: (1) reductive pentose phosphate cycle (Calvin cycle) in plants and cyanobacteria that perform oxygenic photosynthesis, (2) reductive citrate cycle in photosynthetic green sulfur bacteria and some chemolithoautotrophs, (3) 3-hydroxypropionate bi-cycle in photosynthetic green nonsulfur bacteria, two variants of 4-hydroxybutyrate pathways in Crenarchaeota called (4) hydroxypropionate-hydroxybutyrate cycle and (5) dicarboxylate-hydroxybutyrate cycle, and (6) reductive acetyl-CoA pathway in methanogenic bacteria.

[Modules complete in this genome]
* Cysteine biosynthesis, serine => cysteine (M00021)
* Citrate cycle, first carbon oxidation, oxaloacetate => 2-oxoglutarate (M00010)
* Glycolysis, core module involving three-carbon compounds (M00002)
* Pentose phosphate pathway (Pentose phosphate cycle) (M00004)
* PRPP biosynthesis, ribose-5P => PRPP (M00005)
* Pentose phosphate pathway, oxidative phase, glucose-6P => ribulose-5P (M00006)
* Pentose phosphate pathway, non-oxidative phase, fructose-6P => ribose-5P (M00007)
* Glycine cleavage system (M00621)
* Pyruvate oxidation, pyruvate => acetyl-CoA (M00307)
* Reductive pentose phosphate cycle (Calvin cycle) (M00165)
